De Novo Triacylglycerol Biosynthesis TG(22:0/16:0/i-12:0) (SMP0106126, PW107167)

Organism: Rattus norvegicus
Category: Metabolic

Description:
A triglyceride (TG, triacylglycerol, TAG, or triacylglyceride) is an ester derived from glycerol and three fatty acids. Triglycerides are the main constituents of body fat in humans and other animals, as well as vegetable fat. They are also present in the blood to enable the bidirectional transference of adipose fat and blood glucose from the liver, and are a major component of human skin oils (Wikipedia). De novo biosynthesis of triglycerides is also known as the phosphatidic acid pathway, and it is mainly associated with the liver and adipose tissue. All membrane-localized enzymes are coloured dark green in the image. First, dihydroxyacetone phosphate (or glycerone phosphate) from glycolysis is used by the cytosolic enzyme glycerol-3-phosphate dehydrogenase [NAD(+)] to synthesize sn-glycerol 3-phosphate. Second, the mitochondrial outer membrane enzyme glycerol-3-phosphate acyltransferase esterifies an acyl-group to the sn-1 position of sn-glycerol 3-phosphate to form 1-acyl-sn-glycerol 3-phosphate (lysophosphatidic acid or LPA). The next three steps are localized to the endoplasmic reticulum membrane. The enzyme 1-acyl-sn-glycerol-3-phosphate acyltransferase converts LPA into phosphatidic acid (1,2-diacyl-sn-glycerol 3-phosphate) by esterifying an acyl-group to the sn-2 position of the glycerol backbone. Next, magnesium-dependent phosphatidate phosphatase catalyzes the conversion of phosphatidic acid into diacylglycerol. Last, the enzyme diacylglycerol O-acyltransferase synthesizes triacylglycerol from diacylglycerol and a fatty acyl-CoA.

Steps:
1. NADH + Dihydroxyacetone phosphate + Hydrogen Ion => NAD + Glycerol 3-phosphate; enzyme: Glycerol-3-phosphate dehydrogenase [NAD(+)], cytoplasmic (Gpd1l)
2. Docosanoyl-CoA + Glycerol 3-phosphate => Coenzyme A + LPA(22:0/0:0); enzyme: Glycerol-3-phosphate acyltransferase 2, mitochondrial (Gpat2)
3. Transport: LPA(22:0/0:0) [Mitochondrial Outer Membrane] => LPA(22:0/0:0) [Endoplasmic Reticulum Membrane]
4. Palmityl-CoA + LPA(22:0/0:0) => Coenzyme A + PA(22:0/16:0); enzyme: 1-acylglycerol-3-phosphate O-acyltransferase 1
5. Water + PA(22:0/16:0) => DG(22:0/16:0/0:0) + Phosphate; enzyme: Lipin 2
6. DG(22:0/16:0/0:0) + Isododecanoyl-CoA => Coenzyme A + TG(22:0/16:0/i-12:0); enzyme: Diacylglycerol O-acyltransferase (Dgat1)

Linked pathways:
Glycolysis via Dihydroxyacetone phosphate

Proteins:
Glycerol-3-phosphate dehydrogenase [NAD(+)] (Gpd1l, D3ZAP9); Glycerol-3-phosphate acyltransferase 2, mitochondrial (Gpat2, D3ZI76); 1-acylglycerol-3-phosphate O-acyltransferase 1; Lipin 2; Diacylglycerol O-acyltransferase 1 (Dgat1, Q9ERM3)

Metabolites:
Coenzyme A; DG(22:0/16:0/0:0); Dihydroxyacetone phosphate; Docosanoyl-CoA; Glycerol 3-phosphate; Hydrogen Ion; Isododecanoyl-CoA; LPA(22:0/0:0); NAD; NADH; PA(22:0/16:0); Palmityl-CoA; Phosphate; TG(22:0/16:0/i-12:0); Water